Model Exported from COBRA Toolbox (emilpaulitz/PCM): MetaCyc:trans, trans-farnesyl diphosphate biosynthesis
Organism: an organism or community that the file does not name
7 reactions and 6 genes.

- [PR0101] Isopentenyl_diphosphate + Dimethylallyl_diphosphate → Diphosphate, Pyrophosphate + Geranyl_diphosphate in the chloroplast. dimethylallyltranstransferase_d0 (EC 2.5.1.1), no gene assigned.
- [PR0101] Isopentenyl_diphosphate + Geranyl_diphosphate → Diphosphate, Pyrophosphate + [PR010301] trans_trans-Farnesyl_diphosphate in the chloroplast. (2E,6E)-farnesyl diphosphate synthase (EC 2.5.1.10), encoded by ATShahdara_3G18980.
- [PR0101] Isopentenyl_diphosphate + Geranyl_diphosphate → Diphosphate, Pyrophosphate + [PR010301] trans_trans-Farnesyl_diphosphate in the chloroplast. (2E,6E)-farnesyl diphosphate synthase (EC 2.5.1.10), encoded by ATShahdara_3G19000.
- [PR0101] Isopentenyl_diphosphate + Geranyl_diphosphate → Diphosphate, Pyrophosphate + [PR010301] trans_trans-Farnesyl_diphosphate in the chloroplast. (2E,6E)-farnesyl diphosphate synthase (EC 2.5.1.10), encoded by ATShahdara_3G19030.
- [PR0101] Isopentenyl_diphosphate + Geranyl_diphosphate → Diphosphate, Pyrophosphate + [PR010301] trans_trans-Farnesyl_diphosphate in the chloroplast. (2E,6E)-farnesyl diphosphate synthase (EC 2.5.1.10), encoded by ATShahdara_3G38440.
- [PR0101] Isopentenyl_diphosphate + Geranyl_diphosphate → Diphosphate, Pyrophosphate + [PR010301] trans_trans-Farnesyl_diphosphate in the chloroplast. (2E,6E)-farnesyl diphosphate synthase (EC 2.5.1.10), encoded by ATShahdara_3G39530.
- [PR0101] Isopentenyl_diphosphate + Geranyl_diphosphate → Diphosphate, Pyrophosphate + [PR010301] trans_trans-Farnesyl_diphosphate in the chloroplast. (2E,6E)-farnesyl diphosphate synthase (EC 2.5.1.10), encoded by ATShahdara_4G45400.

Genes: ATShahdara_3G18980, ATShahdara_3G19000, ATShahdara_3G19030, ATShahdara_3G38440, ATShahdara_3G39530, ATShahdara_4G45400